Inositol phosphate metabolism in Escherichia coli (strain K12 / DH10B)
Subsystem of Path2Models BMID000000141304, a genome-scale metabolic model of Escherichia coli (strain K12 / DH10B). It holds 5 reactions and 3 genes.
The model assigns no subsystems; reactions are grouped by the KEGG pathway of their KEGG reaction, so a group may be only a fragment of its pathway. Arrows are two-way because the pipeline did not curate directions.

1. D-glyceraldehyde-3-phosphate aldose-ketose-isomerase (MNXR5115_i), EC 5.3.1.1
   glycerone phosphate <=> D-glyceraldehyde 3-phosphate  (intracellular)
   Genes: ECDH10B_4108

2. 1D-myo-Inositol 3-phosphate phosphohydrolase (MNXR3546_i), EC 3.1.3.25
   H2O + 1D-myo-inositol 3-phosphate(2-) <=> myo-inositol + phosphate  (intracellular)
   Genes: ECDH10B_2700

3. 1D-myo-Inositol 4-phosphate phosphohydrolase (MNXR3547_i), EC 3.1.3.25
   H2O + 1D-myo-inositol 4-phosphate(2-) <=> myo-inositol + phosphate  (intracellular)
   Genes: ECDH10B_2700

4. 1D-myo-Inositol 1-phosphate phosphohydrolase (MNXR3542_i), EC 3.1.3.25
   H2O + 1D-myo-inositol 1-phosphate(2-) <=> myo-inositol + phosphate  (intracellular)
   Genes: ECDH10B_2700

5. myo-inositol-hexakisphosphate 4-phosphohydrolase (MNXR6331_i), EC 3.1.3.26, 3.1.3.62
   H2O + 1D-myo-inositol hexakisphosphate <=> 1D-myo-inositol 1,2,3,5,6-pentakisphosphate(10-) + phosphate  (intracellular)
   Genes: ECDH10B_1050

Genes: ECDH10B_4108, ECDH10B_2700, ECDH10B_1050